bin_207 (David-Lee86/min-com-choc): indole-3-acetate biosynthesis VI (bacteria)
Organism: an organism or community that the file does not name
3 reactions and 5 genes.

- L-tryptophan + 2-oxoglutarate <-> (indol-3-yl)pyruvate + L-glutamate in the cytosol. L-Tryptophan:2-oxoglutarate aminotransferase, encoded by (bin_207_contig10_18971_20191_+) or (bin_207_contig10_21073_21402_+) or (bin_207_contig10_20285_21139_+) or (bin_207_contig6_695137_696339_-).
- H+ + (indol-3-yl)pyruvate -> CO2 + (indol-3-yl)acetaldehyde in the cytosol. Indol-3-yl-pyruvate carboxy-lyase, encoded by bin_207_contig5_374176_375867_-.
- (indol-3-yl)acetaldehyde + dioxygen + H2O -> H+ + (indol-3-yl)acetate + hydrogen peroxide in the cytosol. indole-3-acetaldehyde:oxygen oxidoreductase, no gene assigned.